Pathway: RNA degradation - Sporosarcina sp. PTS2304
KEGG pathway spos03018
Organism: Sporosarcina sp. PTS2304 (Prokaryotes > Bacteria > Bacilli > Sporosarcina)
Projected from a reference pathway through KEGG orthologs, so not all of it need apply to this organism.
Only part of this genome's gene assignments is listed here.
Class: Genetic Information Processing > Folding, sorting and degradation

The correct processing, quality control and turnover of cellular RNA molecules are critical to many aspects in the expression of genetic information. In eukaryotes, two major pathways of mRNA decay exist and both pathways are initiated by poly(A) shortening of the mRNA. In the 5' to 3' pathway, this is followed by decapping which then permits the 5' to 3' exonucleolytic degradation of transcripts. In the 3' to 5' pathway, the exosome, a large multisubunit complex, plays a key role. The exosome exists in archaeal cells, too. In bacteria, endoribonuclease E, a key enzyme involved in RNA decay and processing, organizes a protein complex called degradosome. RNase E or R interacts with the phosphate-dependent exoribonuclease polynucleotide phosphorylase, DEAD-box helicases, and additional factors in the RNA-degrading complex.

Genes
* pfkA (DV702_06660): 6-phosphofructokinase [K00850; EC 2.7.1.11]
* pnp (DV702_02825): polyribonucleotide nucleotidyltransferase [K00962; EC 2.7.7.8]
* eno (DV702_08960): phosphopyruvate hydratase [K01689; EC 4.2.1.11]
* groL (DV702_07110): chaperonin GroEL [K04077; EC 5.6.1.7]
* groL (DV702_11325): chaperonin GroEL [K04077; EC 5.6.1.7]
* rnr (DV702_08945): ribonuclease R [K12573; EC 3.1.13.1]
* rny (DV702_02940): ribonucrease Y [K18682; EC 3.1.-.-]
